Organism: Saccharomyces cerevisiae
Category: Metabolite Pathway / Metabolic

Description:
The biosynthesis of cardiolipin (CL) begins in the endoplasmic reticulum. Glycerone phosphate interacts with an NADPH resulting in the release of NADP and glycerol 3-phosphate. Glycerol 3-phosphate reacts with glycerol-3-phosphate O-acyltransferase resulting in the release of 1-acyl-sn-glycerol 3-phosphate (lysophosphatidic acid or LysoPA). The resulting compound reacts with an acyl-CoA via lysophosphatidate acyltransferase, resulting in the release of a phosphatidic acid (PA or 1,2-diacyl-sn-glycerol 3-phosphate). Phosphatidic acid is transported to the mitochondrial outer membrane. Once in, it gets transported into the mitochondrial inner membrane. The phosphatidic acid reacts with cytidine triphosphate through a phosphatidate cytidyltransferase resulting in the release of a CDP-diacylglycerol (CDP-DG). The resulting compound reacts with a glycerol 3-phosphate through a CDP-diacylglycerol-glycerol-3-phosphate 3-phosphatidyltransferase resulting in the release of cytidine monophosphate and phosphatidylglycerophosphate (PGP). PGP reacts with phosphatidylglycerophosphatase GEP4 resulting in the release of phosphatidylglycerol (PG). PG reacts with a CDP-DG through a cardiolipin synthase resulting in the release of CL and cytidine monophosphate. Cardiolipin remodelling begins with the removal of an acyl chain to form 1-monolysocardiolipin (1-MLCL) via the lipase Cld1p. This is followed by the enzyme Taz1p transferring an acyl chain from a phospholipid (e.g. phosphatidylcholine) to reform cardiolipin.

Proteins:
Glycerol-3-phosphate O-acyltransferase 2 (GPT2, P36148); Glycerol-3-phosphate O-acyltransferase 1 (SCT1, P32784); acyl-CoA:lyso-phospholipid acyltransferase (ALE1, Q08548); Probable 1-acyl-sn-glycerol-3-phosphate acyltransferase (SLC1, P33333); Lipase 4 (TGL4, P36165); Lysophosphatidic acid:oleoyl-CoA acyltransferase 1 (LOA1, Q06508); Lipase 5 (TGL5, Q12043); CDP-diacylglycerol--glycerol-3-phosphate 3-phosphatidyltransferase (PGS1, P25578); Phosphatidate cytidylyltransferase, mitochondrial (TAM41, P53230); Phosphatidylglycerophosphatase GEP4, mitochondrial (GEP4, P38812); Protein UPS1, mitochondrial (UPS1, Q05776); Mitochondrial distribution and morphology protein 34 (MDM34, P53083); Phosphatidate cytidylyltransferase (CDS1, P38221); Mitochondrial distribution and morphology protein 35 (MDM35, O60200); Maintenance of mitochondrial morphology protein 1 (MMM1, P41800); Mitochondrial distribution and morphology protein 10 (MDM10, P18409); Mitochondrial distribution and morphology protein 12 (MDM12, Q92328); Cardiolipin synthase (CMP-forming) (CRD1, Q07560); lipase Cldp1 (CENPK1137D_3078, N1P9W4); transacylase Taz1p (CENPK1137D_1833, N1NWI7)

Metabolites:
(2E)-Hexadecenoyl-CoA; 1-MLCL(0:0/16:0/16:0/16:0); 1-palmitoylglycerol 3-phosphate; 2-MLCL(16:0/16:0/16:0/0:0); CDP-DG(10:0/18:1(11Z)); CDP-DG(20:1(13Z)/24:0); CL(10:0/18:1(11Z)/20:1(13Z)/24:0); Coenzyme A; Cytidine monophosphate; Cytidine triphosphate; Glycerol 3-phosphate; Glycerone phosphate; Hydrogen Ion; NADP; NADPH; PA(10:0/18:1(11Z)); PG(16:0/16:0); PGP(16:0/16:0); Palmityl-CoA; Phosphate; Pyrophosphate; Water

Reactions:
1. Hydrogen Ion + Glycerone phosphate + NADPH => NADP + Glycerol 3-phosphate
2. (2E)-Hexadecenoyl-CoA + Glycerol 3-phosphate => Coenzyme A + 1-palmitoylglycerol 3-phosphate; catalyst: Glycerol-3-phosphate O-acyltransferase (GPT2, SCT1)
3. Palmityl-CoA + 1-palmitoylglycerol 3-phosphate => Coenzyme A + PA(10:0/18:1(11Z)); catalyst: oleoyl-CoA: lysophosphatidate acyltransferase (LOA1, ALE1, TGL4, SLC1, TGL5)
4. Transport: PA(10:0/18:1(11Z)) [Mitochondrial Outer Membrane] => PA(10:0/18:1(11Z)) [Inner Membrane]; transporter: Ups1/Mdm35p heterodimer (UPS1, MDM35)
5. Transport: PA(10:0/18:1(11Z)) [Endoplasmic Reticulum] => PA(10:0/18:1(11Z)) [Mitochondrial Outer Membrane]; transporter: ERMES COMPLEX (MMM1, MDM12, MDM10, MDM34)
6. Cytidine triphosphate + Hydrogen Ion + PA(10:0/18:1(11Z)) => Pyrophosphate + CDP-DG(10:0/18:1(11Z)); catalyst: Phosphatidate cytidylyltransferase (CDS1, TAM41); EC 2.7.7.41
7. CDP-DG(10:0/18:1(11Z)) + Glycerol 3-phosphate => Cytidine monophosphate + PGP(16:0/16:0) + Hydrogen Ion; catalyst: CDP-diacylglycerol--glycerol-3-phosphate 3-phosphatidyltransferase (PGS1); EC 2.7.8.5
8. Water + PGP(16:0/16:0) => PG(16:0/16:0) + Phosphate; catalyst: Phosphatidylglycerophosphatase GEP4, mitochondrial (GEP4); EC 3.1.3.27
9. CDP-DG(20:1(13Z)/24:0) + PG(16:0/16:0) => Cytidine monophosphate + Hydrogen Ion + CL(10:0/18:1(11Z)/20:1(13Z)/24:0); catalyst: Cardiolipin synthase (CMP-forming) (CRD1); EC 2.7.8.41
10. CL(10:0/18:1(11Z)/20:1(13Z)/24:0) => CL(10:0/18:1(11Z)/20:1(13Z)/24:0) (the change is not specified)
11. CL(10:0/18:1(11Z)/20:1(13Z)/24:0) => 1-MLCL(0:0/16:0/16:0/16:0); catalyst: lipase Cldp1 (CENPK1137D_3078)
12. 1-MLCL(0:0/16:0/16:0/16:0) => 2-MLCL(16:0/16:0/16:0/0:0)
13. 2-MLCL(16:0/16:0/16:0/0:0) => 2-MLCL(16:0/16:0/16:0/0:0) (the change is not specified)
14. 2-MLCL(16:0/16:0/16:0/0:0) => CL(10:0/18:1(11Z)/20:1(13Z)/24:0); catalyst: transacylase Taz1p (CENPK1137D_1833)

References:
PMID 8196651, PMID 7961476, PMID 15210723, PMID 7476212, PMID 8789261, PMID 9169874, PMID 11544256, PMID 8196765, PMID 24374639, PMID 7608137, PMID 1332308, PMID 8972579, PMID 8203164

Pathway: Cardiolipin Biosynthesis CL(10:0/18:1(11Z)/20:1(13Z)/24:0) (SMP0004942, PW005740)